Biosynthesis of unsaturated fatty acids in Brachyspira pilosicoli (strain ATCC BAA-1826 / 95/1000)
Subsystem of Path2Models BMID000000140433, a genome-scale metabolic model of Brachyspira pilosicoli (strain ATCC BAA-1826 / 95/1000). It holds 5 reactions and 6 genes.
The model assigns no subsystems; reactions are grouped by the KEGG pathway of their KEGG reaction, so a group may be only a fragment of its pathway. Arrows are two-way because the pipeline did not curate directions.

1. R07764, EC 4.2.1.134
   H2O + (2E)-Octadecenoyl-[acp] <-> 3-Hydroxyoctadecanoyl-[acp]  (intracellular)
   Genes: fabZ

2. R07763, EC 1.1.1.100
   H(+) + 3-Oxostearoyl-[acp] + NADPH <-> 3-Hydroxyoctadecanoyl-[acp] + NADP(+)  (intracellular)
   Genes: fabG or fabG

3. R07759, EC 1.1.1.-, 1.1.1.211, 1.1.1.330
   H(+) + 3-oxooctadecanoyl-CoA(4-) + NADPH <-> 3-hydroxyoctadecanoyl-CoA(4-) + NADP(+)  (intracellular)
   Genes: fabG or fabG

4. R07762, EC 2.3.1.179, 2.3.1.199, 2.3.1.41
   CO(2) + 3-Oxostearoyl-[acp] + holo-[acyl-carrier protein] <-> carboxyacetyl-[acyl-carrier protein] + palmitoyl-[acyl-carrier protein]  (intracellular)
   Genes: fabF

5. Palmitoyl-CoA hydrolase, EC 3.1.2.2, 3.1.2.22
   H2O + palmitoyl-CoA <-> H(+) + palmitate + CoA  (intracellular)
   Genes: BP951000_RS03145 or BP951000_RS04340 or BP951000_RS10105

Genes: fabZ, fabF, fabG, BP951000_RS03145, BP951000_RS04340, BP951000_RS10105